AGORA2 Streptococcus pneumoniae 6901 05: Urea cycle
Organism: Streptococcus pneumoniae 6901 05
4 reactions and 2 genes.

1. L-Glutamate 5-Semialdehyde Dehydratase (Spontaneous) (G5SADs)
   L-Glutamate 5-semialdehyde -> 1-Pyrroline-5-carboxylate + Water + proton  (cytosol)
   Rhea 28237; KEGG R03314; MetaNetX MNXR99897

2. ornithine carbamoyltransferase (OCBT), EC 2.1.3.3
   Carbamoyl phosphate + Ornithine <-> L-citrulline + proton + hydrogenphosphate  (cytosol)
   Genes: 760863.3.2065_21.peg
   MetaNetX MNXR51003

3. Ornithine Decarboxylase (ORNDC), EC 4.1.1.17
   proton + Ornithine -> Carbon dioxide + Putrescine  (cytosol)
   Rhea 22967; KEGG R00670; MetaNetX MNXR102209

4. Spermidine Synthase (SPMS), EC 2.5.1.16
   S-Adenosylmethioninamine + Putrescine -> 5-Methylthioadenosine + proton + Spermidine  (cytosol)
   Genes: SPAR122_RS07410
   KEGG R01920; MetaNetX MNXR95860

Genes: 760863.3.2065_21.peg, SPAR122_RS07410